Purine catabolism in Escherichia coli BCE007 MS 11
Subsystem of AGORA2 Escherichia coli BCE007 MS 11, a genome-scale metabolic model of Escherichia coli BCE007 MS 11, version 2.01. It holds 15 reactions and 21 genes.

reaction | equation | compartment | EC | gene rule | PMID
5aizc decarboxylase | 5-amino-1-(5-phospho-D-ribosyl)imidazole-4-carboxylate + H+ → 5-amino-1-(5-phospho-D-ribosyl)imidazole + CO2 | cytosol | 4.1.1.21 | (ECBCE007MS11_RS21625 and ECBCE007MS11_RS21620) or ECBCE007MS11_RS21625 or ECBCE007MS11_RS21620 | -
5-Hydroxyisourate amidohydrolase | 5-Hydroxyisourate + H2O ⇌ 5-Hydroxy-2-oxo-4-ureido-2,5-dihydro-1H-imidazole-5-carboxylate + H+ | cytosol | - | ECBCE007MS11_RS18480 or WP_000126534.1 | -
Adenosine Deaminase | Adenosine + H2O + H+ → Inosine + Ammonium | cytosol | 3.5.4.4 | ECBCE007MS11_RS16085 or WP_000567490.1 | -
Purine-Nucleoside Phosphorylase (Inosine) | Inosine + phosphate ⇌ Hypoxanthine + alpha-D-Ribose 1-phosphate | cytosol | 2.4.2.1, 2.4.2.15 | ECBCE007MS11_RS24420 or ECBCE007MS11_RS12255 or (WP_000084573.1 or WP_000224879.1) | -
Purine-Nucleoside Phosphorylase (Deoxyinosine) | Deoxyinosine + phosphate ⇌ 2-Deoxy-D-ribose 1-phosphate + Hypoxanthine | cytosol | 2.4.2.1, 2.4.2.4 | ECBCE007MS11_RS24420 or ECBCE007MS11_RS12255 or (WP_000224879.1 or WP_000084573.1) | -
Purine-Nucleoside Phosphorylase (Deoxyadenosine) | 2-deoxyadenosine + phosphate ⇌ 2-Deoxy-D-ribose 1-phosphate + Adenine | cytosol | 2.4.2.1 | ECBCE007MS11_RS24420 or ECBCE007MS11_RS12255 or (WP_000224879.1 or WP_000084573.1) | -
Purine-Nucleoside Phosphorylase (Deoxyguanosine) | Deoxyguanosine + phosphate ⇌ 2-Deoxy-D-ribose 1-phosphate + Guanine | cytosol | 2.4.2.1, 2.4.2.4 | ECBCE007MS11_RS24420 or ECBCE007MS11_RS12255 or (WP_000224879.1 or WP_000084573.1) | -
Guanine Deaminase | Guanine + H2O + H+ → Ammonium + Xanthine | cytosol | 3.5.4.3 | ECBCE007MS11_RS16085 or WP_000567490.1 | -
Xanthine phosphoribosyltransferase, reversible | Diphosphate + Xanthosine 5-phosphate ⇌ 5-Phospho-alpha-D-ribose 1-diphosphate + Xanthine | cytosol | 2.4.2.22, 2.4.2.8 | ECBCE007MS11_RS23705 or ECBCE007MS11_RS22920 or WP_001291990.1 | -
Xanthine:NAD+ Oxidoreductase | H2O + NAD+ + Xanthine → H+ + NADH + Urate | cytosol | 1.17.1.4 | ECBCE007MS11_RS22630 or (ECBCE007MS11_RS09895 and ECBCE007MS11_RS09885 and ECBCE007MS11_RS09890) | -
Purine-Nucleoside Phosphorylase (Guanosine) | Guanosine + phosphate ⇌ Guanine + alpha-D-Ribose 1-phosphate | cytosol | 2.4.2.1, 2.4.2.15 | ECBCE007MS11_RS24420 or ECBCE007MS11_RS12255 or (WP_000084573.1 or WP_000224879.1) | -
Purine nucleoside:orthophosphate ribosyltransferase | Nebularine + phosphate ⇌ Purine + alpha-D-Ribose 1-phosphate | cytosol | - | WP_000084573.1 or WP_000224879.1 | -
adenosine hydrolase | Adenosine + H2O → Adenine + D-ribose | cytosol | 3.2.2.8 | ECBCE007MS11_RS13385 or ECBCE007MS11_RS24165 | -
allantoinase | Allantoin + H2O → allantoate + H+ | cytosol | 3.5.2.5 | ECBCE007MS11_RS21670 | -
5-Nucleotidase (IMP) | H2O + IMP → Inosine + phosphate | cytosol | 3.1.3.5, 3.1.3.99 | ECBCE007MS11_RS21825 | -

Genes: ECBCE007MS11_RS21625, ECBCE007MS11_RS21620, ECBCE007MS11_RS18480, WP_000126534.1, ECBCE007MS11_RS16085, WP_000567490.1, ECBCE007MS11_RS13385, ECBCE007MS11_RS24165, ECBCE007MS11_RS21670, ECBCE007MS11_RS21825, WP_000084573.1, WP_000224879.1, ECBCE007MS11_RS24420, ECBCE007MS11_RS12255, ECBCE007MS11_RS23705, ECBCE007MS11_RS22920, WP_001291990.1, ECBCE007MS11_RS22630, ECBCE007MS11_RS09895, ECBCE007MS11_RS09885, ECBCE007MS11_RS09890